AGORA2 Enterococcus faecalis B1618: Nucleotide interconversion
Organism: Enterococcus faecalis B1618
71 reactions and 37 genes.

1. 2,3-Cyclic UMP 3-nucleotidohydrolase, EC 3.1.4.16
   2,3-cyclic UMP(1-) + H2O → 3-UMP(2-) + H+  (cytosol)
   Genes: S9A_RS17665 or S9A_RS04460

2. 2,3-Cyclic CMP 3-nucleotidohydrolase, EC 3.1.4.16
   2,3-Cyclic CMP + H2O → 3-cmp + H+  (cytosol)
   Genes: S9A_RS17665 or S9A_RS04460

3. 2,3-Cyclic AMP 3-nucleotidohydrolase, EC 3.1.4.16
   2,3-Cyclic AMP + H2O → 3-AMP(2-) + H+  (cytosol)
   Genes: S9A_RS04460 or S9A_RS17665

4. 2,3-Cyclic GMP 3-nucleotidohydrolase, EC 3.1.4.16
   2,3-Cyclic GMP + H2O → 3-GMP + H+  (cytosol)
   Genes: S9A_RS04460 or S9A_RS17665

5. Adenylate Kinase, EC 2.7.4.3
   AMP + ATP ⇌ 2 ADP  (cytosol)
   Genes: 1157346.3.219_17.peg

6. adenylate kinase (Inorganic triphosphate), EC 2.7.4.3
   AMP + triphosphate(5-) ⇌ ADP + Diphosphate  (cytosol)
   Genes: S9A_RS05025

7. Adentylate Kinase (GTP), EC 2.7.4.10, 2.7.4.4
   AMP + GTP ⇌ ADP + GDP  (cytosol)
   Genes: 1157346.3.219_17.peg

8. Adenylate Cyclase, EC 4.6.1.1
   ATP → 3,5-cyclic AMP(1-) + Diphosphate  (cytosol)
   Genes: S9A_RS16570 or S9A_RS16570

9. ADPribose Diphosphatase, EC 3.6.1.13
   ADPribose + H2O → AMP + 2 H+ + alpha-D-Ribose 5-phosphate  (cytosol)
   Genes: S9A_RS16685

10. 3, 5-Bisphosphate Nucleotidase, EC 3.1.3.7, 3.1.3.97
   H2O + adenosine 3,5-bismonophosphate(4-) → AMP + phosphate  (cytosol)

11. ATPcytidine 5-Phosphotransferase, EC 2.7.1.213, 2.7.1.48
   ATP + Cytidine → ADP + CMP + H+  (cytosol)
   Genes: S9A_RS08085

12. cytidine kinase (GTP), EC 2.7.1.213, 2.7.1.48
   Cytidine + GTP → CMP + GDP + H+  (cytosol)
   Genes: S9A_RS08085

13. Cytidylate Kinase (CMP), EC 2.7.4.14, 2.7.4.25
   ATP + CMP ⇌ ADP + CDP  (cytosol)
   Genes: S9A_RS11655

14. adenylate kinase (CTP)
   AMP + CTP ⇌ ADP + CDP  (cytosol)
   Genes: 1157346.3.219_17.peg

15. Nucleoside-Diphosphate Kinase (ATP:CDP), EC 2.7.4.6
   ATP + CDP ⇌ ADP + CTP  (cytosol)
   Genes: S9A_RS09090

16. ribonucleoside-triphosphate reductase (CTP), EC 1.17.4.2
   CTP + Reduced thioredoxin → dCTP + H2O + Oxidized thioredoxin  (cytosol)
   Genes: S9A_RS16935

17. adenylate kinase (dCTP)
   AMP + dCTP ⇌ ADP + dCDP  (cytosol)
   Genes: 1157346.3.219_17.peg

18. Cytidylate Kinase (dCMP), EC 2.7.4.13, 2.7.4.14, 2.7.4.25
   ATP + dCMP ⇌ ADP + dCDP  (cytosol)
   Genes: S9A_RS11655

19. Nucleoside-Diphosphate Kinase (ATP:dCDP), EC 2.7.4.6
   ATP + dCDP ⇌ ADP + dCTP  (cytosol)
   Genes: S9A_RS09090

20. Ribonucleoside-Diphosphate Reductase (CDP), EC 1.17.4.1
   CDP + Reduced thioredoxin → dCDP + H2O + Oxidized thioredoxin  (cytosol)
   Genes: S9A_RS06335 and (S9A_RS11390 or S9A_RS06340) and S9A_RS06330

21. Deoxyuridine Kinase (ATP:Deoxyuridine), EC 2.7.1.145, 2.7.1.21
   ATP + Deoxyuridine → ADP + dUMP + H+  (cytosol)
   Genes: S9A_RS16030

22. Thymidylate Synthase, EC 2.1.1.45
   dUMP + 5,10-Methylenetetrahydrofolate → 7,8-Dihydrofolate + dTMP  (cytosol)
   Genes: 1157346.3.1524_20.peg or 1157346.3.3222_20.peg

23. DTMP Kinase, EC 2.7.4.12, 2.7.4.13, 2.7.4.9
   ATP + dTMP → ADP + dTDP  (cytosol)
   Genes: S9A_RS16985

24. adenylate kinase (dTTP)
   AMP + dTTP ⇌ ADP + dTDP  (cytosol)
   Genes: 1157346.3.219_17.peg

25. Nucleoside-Diphosphate Kinase (ATP:dTDP), EC 2.7.4.6
   ATP + dTDP ⇌ ADP + dTTP  (cytosol)
   Genes: S9A_RS09090

26. Deoxyuridine Phosphorylase, EC 2.4.2.1, 2.4.2.2, 2.4.2.3, 2.4.2.4
   Deoxyuridine + phosphate ⇌ 2-Deoxy-D-ribose 1-phosphate + uracil  (cytosol)
   Genes: (S9A_RS04835 or S9A_RS04840) or S9A_RS04785

27. Inosine hydrolase, EC 3.2.2.8
   H2O + Inosine → Hypoxanthine + D-ribose  (cytosol)
   Genes: S9A_RS13415

28. hypoxanthine dehydrogenase, EC 1.17.1.4
   H2O + Hypoxanthine + NAD+ → H+ + NADH + Xanthine  (cytosol)
   Genes: S9A_RS16100 or S9A_RS16100

29. Purine-Nucleoside Phosphorylase (Xanthosine), EC 2.4.2.-, 2.4.2.1
   phosphate + xanthosine ⇌ alpha-D-Ribose 1-phosphate + Xanthine  (cytosol)
   Genes: S9A_RS04840 or S9A_RS04835

30. Purine-Nucleoside Phosphorylase (Adenosine), EC 2.4.2.1
   Adenosine + phosphate ⇌ Adenine + alpha-D-Ribose 1-phosphate  (cytosol)
   Genes: S9A_RS04835 or S9A_RS04840

31. adenine deaminase, EC 3.5.4.2
   Adenine + H2O + H+ → Hypoxanthine + Ammonium  (cytosol)
   Genes: S9A_RS10080

32. Nucleoside-Diphosphate Kinase (ATP:GDP), EC 2.7.4.6
   ATP + GDP ⇌ ADP + GTP  (cytosol)
   Genes: S9A_RS09090

33. Nucleoside-Diphosphate Kinase (ATP:UDP), EC 2.7.4.6
   ATP + UDP ⇌ ADP + UTP  (cytosol)
   Genes: 1157346.3.1005_16.peg

34. CTP Synthase (NH3), EC 6.3.4.2
   ATP + Ammonium + UTP → ADP + CTP + 2 H+ + phosphate  (cytosol)
   Genes: S9A_RS09715

35. UTPcytidine 5-phosphotransferase, EC 2.7.1.48
   Cytidine + UTP → CMP + H+ + UDP  (cytosol)
   Genes: S9A_RS08085

36. ribonucleoside-triphosphate reductase (UTP), EC 1.17.4.2
   Reduced thioredoxin + UTP → dUTP + H2O + Oxidized thioredoxin  (cytosol)
   Genes: S9A_RS16935

37. adenylate kinase (dUTP)
   AMP + dUTP ⇌ ADP + dUDP  (cytosol)
   Genes: 1157346.3.219_17.peg

38. Nucleoside-Diphosphate Kinase (ATP:dUDP), EC 2.7.4.6
   ATP + dUDP ⇌ ADP + dUTP  (cytosol)
   Genes: S9A_RS09090

39. Uridine triphosphate:AMP phosphotransferase, EC 2.7.4.10
   AMP + UTP ⇌ ADP + UDP  (cytosol)
   Genes: 1157346.3.219_17.peg

40. 5-Nucleotidase (AMP), EC 3.1.3.5
   AMP + H2O → Adenosine + phosphate  (cytosol)
   Genes: S9A_RS04460

41. Ribonucleoside-Diphosphate Reductase (ADP), EC 1.17.4.1
   ADP + Reduced thioredoxin → dADP + H2O + Oxidized thioredoxin  (cytosol)
   Genes: S9A_RS06330 and (S9A_RS06340 or S9A_RS11390) and S9A_RS06335

42. adenylate kinase (dATP)
   AMP + dATP ⇌ ADP + dADP  (cytosol)
   Genes: 1157346.3.219_17.peg

43. guanylate kinase (GMPdATP), EC 2.7.4.8
   dATP + GMP ⇌ dADP + GDP  (cytosol)
   Genes: S9A_RS19065 or S9A_RS16220

44. Nucleoside-Diphosphate Kinase (ATP:dADP), EC 2.7.4.6
   ATP + dADP ⇌ ADP + dATP  (cytosol)
   Genes: S9A_RS09090

45. ATP:AMP Phosphotransferase Ec:2.7.4.11
   ATP + dAMP(2-) ⇌ ADP + dADP  (cytosol)
   Genes: S9A_RS05025

46. Ribonucleoside-Diphosphate Reductase (GDP), EC 1.17.4.1
   GDP + Reduced thioredoxin → dGDP + H2O + Oxidized thioredoxin  (cytosol)
   Genes: S9A_RS06330 and S9A_RS06335 and (S9A_RS11390 or S9A_RS06340)

47. adenylate kinase (dGTP)
   AMP + dGTP ⇌ ADP + dGDP  (cytosol)
   Genes: 1157346.3.219_17.peg

48. Deoxyguanylate Kinase (dGMP:ATP), EC 2.7.4.12, 2.7.4.13, 2.7.4.8
   ATP + dGMP ⇌ ADP + dGDP  (cytosol)
   Genes: S9A_RS16220 or S9A_RS19065

49. Nucleoside-Diphosphate Kinase (ATP:dGDP), EC 2.7.4.6
   ATP + dGDP ⇌ ADP + dGTP  (cytosol)
   Genes: S9A_RS09090

50. Ribonucleoside-Diphosphate Reductase (UDP), EC 1.17.4.1
   Reduced thioredoxin + UDP → dUDP + H2O + Oxidized thioredoxin  (cytosol)
   Genes: S9A_RS06330 and S9A_RS06335 and (S9A_RS11390 or S9A_RS06340)

51. ribonucleoside-triphosphate reductase (ATP), EC 1.17.4.2
   ATP + Reduced thioredoxin → dATP + H2O + Oxidized thioredoxin  (cytosol)
   Genes: S9A_RS16935

52. ribonucleoside-triphosphate reductase (GTP), EC 1.17.4.2
   GTP + Reduced thioredoxin → dGTP + H2O + Oxidized thioredoxin  (cytosol)
   Genes: S9A_RS16935

53. Sulfate Adenylyltransferase, EC 2.7.7.4
   ATP + H+ + sulfate → 5-adenylyl sulfate(2-) + Diphosphate  (cytosol)
   Genes: 1157346.3.1286_11.peg

54. Thymidine Kinase (ATP:Thymidine), EC 2.7.1.145, 2.7.1.21
   ATP + Thymidine → ADP + dTMP + H+  (cytosol)
   Genes: S9A_RS16030

55. uridylate kinase (UMP), EC 2.7.4.22
   ATP + UMP → ADP + UDP  (cytosol)
   Genes: 1157346.3.2244_15.peg

56. Adenylosuccinate Synthase, EC 6.3.4.4
   L-aspartate + GTP + IMP → N6-(1,2-Dicarboxyethyl)-AMP + GDP + 2 H+ + phosphate  (cytosol)
   Genes: 1157346.3.57.peg

57. ITPcytidine 5-phosphotransferase, EC 2.7.4.14
   Cytidine + ITP(3-) → CMP + H+ + IDP(3-)  (cytosol)
   Genes: S9A_RS11655

58. Nucleoside-Diphosphate Kinase (ATP:IDP), EC 2.7.4.6
   ATP + IDP(3-) ⇌ ADP + ITP(3-)  (cytosol)
   Genes: S9A_RS09090

59. Deoxyadenosine Deaminase, EC 3.5.4.4
   2-deoxyadenosine + H2O + H+ → Deoxyinosine + Ammonium  (cytosol)
   Genes: S9A_RS04775

60. Deoxyadenosine Kinase, EC 2.7.1.145, 2.7.1.74, 2.7.1.76
   ATP + 2-deoxyadenosine → ADP + dAMP(2-) + H+  (cytosol)
   Genes: S9A_RS07695 and S9A_RS07695

61. 5-Nucleotidase (dAMP), EC 3.1.3.5, 3.1.3.89
   dAMP(2-) + H2O → 2-deoxyadenosine + phosphate  (cytosol)
   Genes: S9A_RS04460

62. Guanylate Kinase (GMP:ATP), EC 2.7.4.8
   ATP + GMP ⇌ ADP + GDP  (cytosol)
   Genes: S9A_RS19065 or S9A_RS16220

63. GMP Reductase, EC 1.7.1.7
   GMP + 2 H+ + NADPH → IMP + NADP+ + Ammonium  (cytosol)
   Genes: 1157346.3.2273.peg

64. IMP Dehydrogenase, EC 1.1.1.205
   H2O + IMP + NAD+ → H+ + NADH + Xanthosine 5-phosphate  (cytosol)
   Genes: 1157346.3.163_19.peg or 1157346.3.1866_19.peg

65. GMP Synthase, EC 6.3.5.2
   ATP + L-glutamine + H2O + Xanthosine 5-phosphate → AMP + L-glutamate + GMP + 2 H+ + Diphosphate  (cytosol)
   Genes: 1157346.3.4_17.peg

66. 5-Nucleotidase (GMP), EC 3.1.3.5
   GMP + H2O → Guanosine + phosphate  (cytosol)
   Genes: S9A_RS04460

67. Guanosine ribohydrolase, EC 3.2.2.1
   Guanosine + H2O → Guanine + D-ribose  (cytosol)
   Genes: S9A_RS13415

68. 5-Nucleotidase (XMP), EC 3.1.3.5
   H2O + Xanthosine 5-phosphate → phosphate + xanthosine  (cytosol)
   Genes: S9A_RS04460

69. Xanthosine hydrolase, EC 3.2.2.8
   H2O + xanthosine → D-ribose + Xanthine  (cytosol)
   Genes: S9A_RS13415

70. 5-Nucleotidase (dGMP), EC 3.1.3.5, 3.1.3.89
   dGMP + H2O → Deoxyguanosine + phosphate  (cytosol)
   Genes: S9A_RS04460

71. ATP:Deoxyguanosine 5-Phosphotransferase, EC 2.7.1.113
   ATP + Deoxyguanosine → ADP + dGMP + H+  (cytosol)
   Genes: S9A_RS07695 and S9A_RS07695